One subsystem of HepG2_ecModel_protConstrained (SysBioChalmers/EnzymeConstrained_humanModels), a genome-scale metabolic model of an organism or community that the file does not name: 15144 reactions and 1271 genes (part 46 of 68).
The model file names no subsystems; reactions are grouped by the subsystem or pathway that their identifiers have in BiGG, VMH, KEGG or MetaCyc, so a group may be only a fragment of its pathway.

reaction | equation | compartment | EC | gene rule | PMID
(reversible) (No11) | 2.02758e-07 prot_Q9Y2Q3 [extracellular] + pmet_HMR_2069_REV [mitochondria] → 2-hydroxyestrone-1-S-glutathione [mitochondria] | several | - | - | -
(reversible) (No12) | 2.02758e-07 prot_P28161 [extracellular] + pmet_HMR_2069_REV [mitochondria] → 2-hydroxyestrone-1-S-glutathione [mitochondria] | several | - | - | -
(reversible) (No13) | 2.02758e-07 prot_P08263 [extracellular] + pmet_HMR_2069_REV [mitochondria] → 2-hydroxyestrone-1-S-glutathione [mitochondria] | several | - | - | -
(reversible) (No1) | 2.02758e-07 prot_P10620 [extracellular] + pmet_HMR_2070_REV [endoplasmic reticulum] → 2-hydroxyestrone-1-S-glutathione [endoplasmic reticulum] | several | - | - | -
(reversible) (No3) | 2.02758e-07 prot_Q99735 [extracellular] + pmet_HMR_2070_REV [endoplasmic reticulum] → 2-hydroxyestrone-1-S-glutathione [endoplasmic reticulum] | several | - | - | -
(reversible) (No4) | 2.02758e-07 prot_O43708 [extracellular] + pmet_HMR_2070_REV [endoplasmic reticulum] → 2-hydroxyestrone-1-S-glutathione [endoplasmic reticulum] | several | - | - | -
(reversible) (No5) | 2.02758e-07 prot_P09488 [extracellular] + pmet_HMR_2070_REV [endoplasmic reticulum] → 2-hydroxyestrone-1-S-glutathione [endoplasmic reticulum] | several | - | - | -
(reversible) (No6) | 2.02758e-07 prot_P21266 [extracellular] + pmet_HMR_2070_REV [endoplasmic reticulum] → 2-hydroxyestrone-1-S-glutathione [endoplasmic reticulum] | several | - | - | -
(reversible) (No8) | 2.02758e-07 prot_P78417 [extracellular] + pmet_HMR_2070_REV [endoplasmic reticulum] → 2-hydroxyestrone-1-S-glutathione [endoplasmic reticulum] | several | - | - | -
(reversible) (No9) | 2.02758e-07 prot_Q03013 [extracellular] + pmet_HMR_2070_REV [endoplasmic reticulum] → 2-hydroxyestrone-1-S-glutathione [endoplasmic reticulum] | several | - | - | -
(reversible) (No10) | 2.02758e-07 prot_O15217 [extracellular] + pmet_HMR_2070_REV [endoplasmic reticulum] → 2-hydroxyestrone-1-S-glutathione [endoplasmic reticulum] | several | - | - | -
(reversible) (No11) | 2.02758e-07 prot_Q9Y2Q3 [extracellular] + pmet_HMR_2070_REV [endoplasmic reticulum] → 2-hydroxyestrone-1-S-glutathione [endoplasmic reticulum] | several | - | - | -
(reversible) (No12) | 2.02758e-07 prot_P28161 [extracellular] + pmet_HMR_2070_REV [endoplasmic reticulum] → 2-hydroxyestrone-1-S-glutathione [endoplasmic reticulum] | several | - | - | -
(reversible) (No13) | 2.02758e-07 prot_P08263 [extracellular] + pmet_HMR_2070_REV [endoplasmic reticulum] → 2-hydroxyestrone-1-S-glutathione [endoplasmic reticulum] | several | - | - | -
(reversible) (No1) | 2.02758e-07 prot_P10620 [extracellular] + pmet_HMR_2071_REV [peroxisome] → 2-hydroxyestrone-1-S-glutathione [peroxisome] | several | - | - | -
(reversible) (No3) | 2.02758e-07 prot_Q99735 [extracellular] + pmet_HMR_2071_REV [peroxisome] → 2-hydroxyestrone-1-S-glutathione [peroxisome] | several | - | - | -
(reversible) (No4) | 2.02758e-07 prot_O43708 [extracellular] + pmet_HMR_2071_REV [peroxisome] → 2-hydroxyestrone-1-S-glutathione [peroxisome] | several | - | - | -
(reversible) (No5) | 2.02758e-07 prot_P09488 [extracellular] + pmet_HMR_2071_REV [peroxisome] → 2-hydroxyestrone-1-S-glutathione [peroxisome] | several | - | - | -
(reversible) (No6) | 2.02758e-07 prot_P21266 [extracellular] + pmet_HMR_2071_REV [peroxisome] → 2-hydroxyestrone-1-S-glutathione [peroxisome] | several | - | - | -
(reversible) (No8) | 2.02758e-07 prot_P78417 [extracellular] + pmet_HMR_2071_REV [peroxisome] → 2-hydroxyestrone-1-S-glutathione [peroxisome] | several | - | - | -
(reversible) (No9) | 2.02758e-07 prot_Q03013 [extracellular] + pmet_HMR_2071_REV [peroxisome] → 2-hydroxyestrone-1-S-glutathione [peroxisome] | several | - | - | -
(reversible) (No10) | 2.02758e-07 prot_O15217 [extracellular] + pmet_HMR_2071_REV [peroxisome] → 2-hydroxyestrone-1-S-glutathione [peroxisome] | several | - | - | -
(reversible) (No11) | 2.02758e-07 prot_Q9Y2Q3 [extracellular] + pmet_HMR_2071_REV [peroxisome] → 2-hydroxyestrone-1-S-glutathione [peroxisome] | several | - | - | -
(reversible) (No12) | 2.02758e-07 prot_P28161 [extracellular] + pmet_HMR_2071_REV [peroxisome] → 2-hydroxyestrone-1-S-glutathione [peroxisome] | several | - | - | -
(reversible) (No13) | 2.02758e-07 prot_P08263 [extracellular] + pmet_HMR_2071_REV [peroxisome] → 2-hydroxyestrone-1-S-glutathione [peroxisome] | several | - | - | -
(reversible) (No1) | 2.02758e-07 prot_P10620 [extracellular] + pmet_HMR_2072_REV [cytosol] → 2-hydroxyestrone-4-S-glutathione [cytosol] | several | - | - | -
(reversible) (No3) | 2.02758e-07 prot_Q99735 [extracellular] + pmet_HMR_2072_REV [cytosol] → 2-hydroxyestrone-4-S-glutathione [cytosol] | several | - | - | -
(reversible) (No4) | 2.02758e-07 prot_O43708 [extracellular] + pmet_HMR_2072_REV [cytosol] → 2-hydroxyestrone-4-S-glutathione [cytosol] | several | - | - | -
(reversible) (No5) | 2.02758e-07 prot_P09488 [extracellular] + pmet_HMR_2072_REV [cytosol] → 2-hydroxyestrone-4-S-glutathione [cytosol] | several | - | - | -
(reversible) (No6) | 2.02758e-07 prot_P21266 [extracellular] + pmet_HMR_2072_REV [cytosol] → 2-hydroxyestrone-4-S-glutathione [cytosol] | several | - | - | -
(reversible) (No8) | 2.02758e-07 prot_P78417 [extracellular] + pmet_HMR_2072_REV [cytosol] → 2-hydroxyestrone-4-S-glutathione [cytosol] | several | - | - | -
(reversible) (No9) | 2.02758e-07 prot_Q03013 [extracellular] + pmet_HMR_2072_REV [cytosol] → 2-hydroxyestrone-4-S-glutathione [cytosol] | several | - | - | -
(reversible) (No10) | 2.02758e-07 prot_O15217 [extracellular] + pmet_HMR_2072_REV [cytosol] → 2-hydroxyestrone-4-S-glutathione [cytosol] | several | - | - | -
(reversible) (No11) | 2.02758e-07 prot_Q9Y2Q3 [extracellular] + pmet_HMR_2072_REV [cytosol] → 2-hydroxyestrone-4-S-glutathione [cytosol] | several | - | - | -
(reversible) (No12) | 2.02758e-07 prot_P28161 [extracellular] + pmet_HMR_2072_REV [cytosol] → 2-hydroxyestrone-4-S-glutathione [cytosol] | several | - | - | -
(reversible) (No13) | 2.02758e-07 prot_P08263 [extracellular] + pmet_HMR_2072_REV [cytosol] → 2-hydroxyestrone-4-S-glutathione [cytosol] | several | - | - | -
(reversible) (No1) | 2.02758e-07 prot_P10620 [extracellular] + pmet_HMR_2073_REV [mitochondria] → 2-hydroxyestrone-4-S-glutathione [mitochondria] | several | - | - | -
(reversible) (No3) | 2.02758e-07 prot_Q99735 [extracellular] + pmet_HMR_2073_REV [mitochondria] → 2-hydroxyestrone-4-S-glutathione [mitochondria] | several | - | - | -
(reversible) (No4) | 2.02758e-07 prot_O43708 [extracellular] + pmet_HMR_2073_REV [mitochondria] → 2-hydroxyestrone-4-S-glutathione [mitochondria] | several | - | - | -
(reversible) (No5) | 2.02758e-07 prot_P09488 [extracellular] + pmet_HMR_2073_REV [mitochondria] → 2-hydroxyestrone-4-S-glutathione [mitochondria] | several | - | - | -
(reversible) (No6) | 2.02758e-07 prot_P21266 [extracellular] + pmet_HMR_2073_REV [mitochondria] → 2-hydroxyestrone-4-S-glutathione [mitochondria] | several | - | - | -
(reversible) (No8) | 2.02758e-07 prot_P78417 [extracellular] + pmet_HMR_2073_REV [mitochondria] → 2-hydroxyestrone-4-S-glutathione [mitochondria] | several | - | - | -
(reversible) (No9) | 2.02758e-07 prot_Q03013 [extracellular] + pmet_HMR_2073_REV [mitochondria] → 2-hydroxyestrone-4-S-glutathione [mitochondria] | several | - | - | -
(reversible) (No10) | 2.02758e-07 prot_O15217 [extracellular] + pmet_HMR_2073_REV [mitochondria] → 2-hydroxyestrone-4-S-glutathione [mitochondria] | several | - | - | -
(reversible) (No11) | 2.02758e-07 prot_Q9Y2Q3 [extracellular] + pmet_HMR_2073_REV [mitochondria] → 2-hydroxyestrone-4-S-glutathione [mitochondria] | several | - | - | -
(reversible) (No12) | 2.02758e-07 prot_P28161 [extracellular] + pmet_HMR_2073_REV [mitochondria] → 2-hydroxyestrone-4-S-glutathione [mitochondria] | several | - | - | -
(reversible) (No13) | 2.02758e-07 prot_P08263 [extracellular] + pmet_HMR_2073_REV [mitochondria] → 2-hydroxyestrone-4-S-glutathione [mitochondria] | several | - | - | -
(reversible) (No1) | 2.02758e-07 prot_P10620 [extracellular] + pmet_HMR_2074_REV [endoplasmic reticulum] → 2-hydroxyestrone-4-S-glutathione [endoplasmic reticulum] | several | - | - | -
(reversible) (No3) | 2.02758e-07 prot_Q99735 [extracellular] + pmet_HMR_2074_REV [endoplasmic reticulum] → 2-hydroxyestrone-4-S-glutathione [endoplasmic reticulum] | several | - | - | -
(reversible) (No4) | 2.02758e-07 prot_O43708 [extracellular] + pmet_HMR_2074_REV [endoplasmic reticulum] → 2-hydroxyestrone-4-S-glutathione [endoplasmic reticulum] | several | - | - | -
(reversible) (No5) | 2.02758e-07 prot_P09488 [extracellular] + pmet_HMR_2074_REV [endoplasmic reticulum] → 2-hydroxyestrone-4-S-glutathione [endoplasmic reticulum] | several | - | - | -
(reversible) (No6) | 2.02758e-07 prot_P21266 [extracellular] + pmet_HMR_2074_REV [endoplasmic reticulum] → 2-hydroxyestrone-4-S-glutathione [endoplasmic reticulum] | several | - | - | -
(reversible) (No8) | 2.02758e-07 prot_P78417 [extracellular] + pmet_HMR_2074_REV [endoplasmic reticulum] → 2-hydroxyestrone-4-S-glutathione [endoplasmic reticulum] | several | - | - | -
(reversible) (No9) | 2.02758e-07 prot_Q03013 [extracellular] + pmet_HMR_2074_REV [endoplasmic reticulum] → 2-hydroxyestrone-4-S-glutathione [endoplasmic reticulum] | several | - | - | -
(reversible) (No10) | 2.02758e-07 prot_O15217 [extracellular] + pmet_HMR_2074_REV [endoplasmic reticulum] → 2-hydroxyestrone-4-S-glutathione [endoplasmic reticulum] | several | - | - | -
(reversible) (No11) | 2.02758e-07 prot_Q9Y2Q3 [extracellular] + pmet_HMR_2074_REV [endoplasmic reticulum] → 2-hydroxyestrone-4-S-glutathione [endoplasmic reticulum] | several | - | - | -
(reversible) (No12) | 2.02758e-07 prot_P28161 [extracellular] + pmet_HMR_2074_REV [endoplasmic reticulum] → 2-hydroxyestrone-4-S-glutathione [endoplasmic reticulum] | several | - | - | -
(reversible) (No13) | 2.02758e-07 prot_P08263 [extracellular] + pmet_HMR_2074_REV [endoplasmic reticulum] → 2-hydroxyestrone-4-S-glutathione [endoplasmic reticulum] | several | - | - | -
(reversible) (No1) | 2.02758e-07 prot_P10620 [extracellular] + pmet_HMR_2075_REV [peroxisome] → 2-hydroxyestrone-4-S-glutathione [peroxisome] | several | - | - | -
(reversible) (No3) | 2.02758e-07 prot_Q99735 [extracellular] + pmet_HMR_2075_REV [peroxisome] → 2-hydroxyestrone-4-S-glutathione [peroxisome] | several | - | - | -
(reversible) (No4) | 2.02758e-07 prot_O43708 [extracellular] + pmet_HMR_2075_REV [peroxisome] → 2-hydroxyestrone-4-S-glutathione [peroxisome] | several | - | - | -
(reversible) (No5) | 2.02758e-07 prot_P09488 [extracellular] + pmet_HMR_2075_REV [peroxisome] → 2-hydroxyestrone-4-S-glutathione [peroxisome] | several | - | - | -
(reversible) (No6) | 2.02758e-07 prot_P21266 [extracellular] + pmet_HMR_2075_REV [peroxisome] → 2-hydroxyestrone-4-S-glutathione [peroxisome] | several | - | - | -
(reversible) (No8) | 2.02758e-07 prot_P78417 [extracellular] + pmet_HMR_2075_REV [peroxisome] → 2-hydroxyestrone-4-S-glutathione [peroxisome] | several | - | - | -
(reversible) (No9) | 2.02758e-07 prot_Q03013 [extracellular] + pmet_HMR_2075_REV [peroxisome] → 2-hydroxyestrone-4-S-glutathione [peroxisome] | several | - | - | -
(reversible) (No10) | 2.02758e-07 prot_O15217 [extracellular] + pmet_HMR_2075_REV [peroxisome] → 2-hydroxyestrone-4-S-glutathione [peroxisome] | several | - | - | -
(reversible) (No11) | 2.02758e-07 prot_Q9Y2Q3 [extracellular] + pmet_HMR_2075_REV [peroxisome] → 2-hydroxyestrone-4-S-glutathione [peroxisome] | several | - | - | -
(reversible) (No12) | 2.02758e-07 prot_P28161 [extracellular] + pmet_HMR_2075_REV [peroxisome] → 2-hydroxyestrone-4-S-glutathione [peroxisome] | several | - | - | -
(reversible) (No13) | 2.02758e-07 prot_P08263 [extracellular] + pmet_HMR_2075_REV [peroxisome] → 2-hydroxyestrone-4-S-glutathione [peroxisome] | several | - | - | -
(reversible) (No1) | 2.02758e-07 prot_P10620 [extracellular] + pmet_HMR_2083_REV [cytosol] → 4-hydroxyestrone-2-S-glutathione [cytosol] | several | - | - | -
(reversible) (No3) | 2.02758e-07 prot_Q99735 [extracellular] + pmet_HMR_2083_REV [cytosol] → 4-hydroxyestrone-2-S-glutathione [cytosol] | several | - | - | -
(reversible) (No4) | 2.02758e-07 prot_O43708 [extracellular] + pmet_HMR_2083_REV [cytosol] → 4-hydroxyestrone-2-S-glutathione [cytosol] | several | - | - | -
(reversible) (No5) | 2.02758e-07 prot_P09488 [extracellular] + pmet_HMR_2083_REV [cytosol] → 4-hydroxyestrone-2-S-glutathione [cytosol] | several | - | - | -
(reversible) (No6) | 2.02758e-07 prot_P21266 [extracellular] + pmet_HMR_2083_REV [cytosol] → 4-hydroxyestrone-2-S-glutathione [cytosol] | several | - | - | -
(reversible) (No8) | 2.02758e-07 prot_P78417 [extracellular] + pmet_HMR_2083_REV [cytosol] → 4-hydroxyestrone-2-S-glutathione [cytosol] | several | - | - | -
(reversible) (No9) | 2.02758e-07 prot_Q03013 [extracellular] + pmet_HMR_2083_REV [cytosol] → 4-hydroxyestrone-2-S-glutathione [cytosol] | several | - | - | -
(reversible) (No10) | 2.02758e-07 prot_O15217 [extracellular] + pmet_HMR_2083_REV [cytosol] → 4-hydroxyestrone-2-S-glutathione [cytosol] | several | - | - | -
(reversible) (No11) | 2.02758e-07 prot_Q9Y2Q3 [extracellular] + pmet_HMR_2083_REV [cytosol] → 4-hydroxyestrone-2-S-glutathione [cytosol] | several | - | - | -
(reversible) (No12) | 2.02758e-07 prot_P28161 [extracellular] + pmet_HMR_2083_REV [cytosol] → 4-hydroxyestrone-2-S-glutathione [cytosol] | several | - | - | -
(reversible) (No13) | 2.02758e-07 prot_P08263 [extracellular] + pmet_HMR_2083_REV [cytosol] → 4-hydroxyestrone-2-S-glutathione [cytosol] | several | - | - | -
(reversible) (No1) | 2.02758e-07 prot_P10620 [extracellular] + pmet_HMR_2084_REV [mitochondria] → 4-hydroxyestrone-2-S-glutathione [mitochondria] | several | - | - | -
(reversible) (No3) | 2.02758e-07 prot_Q99735 [extracellular] + pmet_HMR_2084_REV [mitochondria] → 4-hydroxyestrone-2-S-glutathione [mitochondria] | several | - | - | -
(reversible) (No4) | 2.02758e-07 prot_O43708 [extracellular] + pmet_HMR_2084_REV [mitochondria] → 4-hydroxyestrone-2-S-glutathione [mitochondria] | several | - | - | -
(reversible) (No5) | 2.02758e-07 prot_P09488 [extracellular] + pmet_HMR_2084_REV [mitochondria] → 4-hydroxyestrone-2-S-glutathione [mitochondria] | several | - | - | -
(reversible) (No6) | 2.02758e-07 prot_P21266 [extracellular] + pmet_HMR_2084_REV [mitochondria] → 4-hydroxyestrone-2-S-glutathione [mitochondria] | several | - | - | -
(reversible) (No8) | 2.02758e-07 prot_P78417 [extracellular] + pmet_HMR_2084_REV [mitochondria] → 4-hydroxyestrone-2-S-glutathione [mitochondria] | several | - | - | -
(reversible) (No9) | 2.02758e-07 prot_Q03013 [extracellular] + pmet_HMR_2084_REV [mitochondria] → 4-hydroxyestrone-2-S-glutathione [mitochondria] | several | - | - | -
(reversible) (No10) | 2.02758e-07 prot_O15217 [extracellular] + pmet_HMR_2084_REV [mitochondria] → 4-hydroxyestrone-2-S-glutathione [mitochondria] | several | - | - | -
(reversible) (No11) | 2.02758e-07 prot_Q9Y2Q3 [extracellular] + pmet_HMR_2084_REV [mitochondria] → 4-hydroxyestrone-2-S-glutathione [mitochondria] | several | - | - | -
(reversible) (No12) | 2.02758e-07 prot_P28161 [extracellular] + pmet_HMR_2084_REV [mitochondria] → 4-hydroxyestrone-2-S-glutathione [mitochondria] | several | - | - | -
(reversible) (No13) | 2.02758e-07 prot_P08263 [extracellular] + pmet_HMR_2084_REV [mitochondria] → 4-hydroxyestrone-2-S-glutathione [mitochondria] | several | - | - | -
(reversible) (No1) | 2.02758e-07 prot_P10620 [extracellular] + pmet_HMR_2085_REV [endoplasmic reticulum] → 4-hydroxyestrone-2-S-glutathione [endoplasmic reticulum] | several | - | - | -
(reversible) (No3) | 2.02758e-07 prot_Q99735 [extracellular] + pmet_HMR_2085_REV [endoplasmic reticulum] → 4-hydroxyestrone-2-S-glutathione [endoplasmic reticulum] | several | - | - | -
(reversible) (No4) | 2.02758e-07 prot_O43708 [extracellular] + pmet_HMR_2085_REV [endoplasmic reticulum] → 4-hydroxyestrone-2-S-glutathione [endoplasmic reticulum] | several | - | - | -
(reversible) (No5) | 2.02758e-07 prot_P09488 [extracellular] + pmet_HMR_2085_REV [endoplasmic reticulum] → 4-hydroxyestrone-2-S-glutathione [endoplasmic reticulum] | several | - | - | -
(reversible) (No6) | 2.02758e-07 prot_P21266 [extracellular] + pmet_HMR_2085_REV [endoplasmic reticulum] → 4-hydroxyestrone-2-S-glutathione [endoplasmic reticulum] | several | - | - | -
(reversible) (No8) | 2.02758e-07 prot_P78417 [extracellular] + pmet_HMR_2085_REV [endoplasmic reticulum] → 4-hydroxyestrone-2-S-glutathione [endoplasmic reticulum] | several | - | - | -
(reversible) (No9) | 2.02758e-07 prot_Q03013 [extracellular] + pmet_HMR_2085_REV [endoplasmic reticulum] → 4-hydroxyestrone-2-S-glutathione [endoplasmic reticulum] | several | - | - | -
(reversible) (No10) | 2.02758e-07 prot_O15217 [extracellular] + pmet_HMR_2085_REV [endoplasmic reticulum] → 4-hydroxyestrone-2-S-glutathione [endoplasmic reticulum] | several | - | - | -
(reversible) (No11) | 2.02758e-07 prot_Q9Y2Q3 [extracellular] + pmet_HMR_2085_REV [endoplasmic reticulum] → 4-hydroxyestrone-2-S-glutathione [endoplasmic reticulum] | several | - | - | -
(reversible) (No12) | 2.02758e-07 prot_P28161 [extracellular] + pmet_HMR_2085_REV [endoplasmic reticulum] → 4-hydroxyestrone-2-S-glutathione [endoplasmic reticulum] | several | - | - | -
(reversible) (No13) | 2.02758e-07 prot_P08263 [extracellular] + pmet_HMR_2085_REV [endoplasmic reticulum] → 4-hydroxyestrone-2-S-glutathione [endoplasmic reticulum] | several | - | - | -
(reversible) (No1) | 2.02758e-07 prot_P10620 [extracellular] + pmet_HMR_2086_REV [peroxisome] → 4-hydroxyestrone-2-S-glutathione [peroxisome] | several | - | - | -
(reversible) (No3) | 2.02758e-07 prot_Q99735 [extracellular] + pmet_HMR_2086_REV [peroxisome] → 4-hydroxyestrone-2-S-glutathione [peroxisome] | several | - | - | -
(reversible) (No4) | 2.02758e-07 prot_O43708 [extracellular] + pmet_HMR_2086_REV [peroxisome] → 4-hydroxyestrone-2-S-glutathione [peroxisome] | several | - | - | -
(reversible) (No5) | 2.02758e-07 prot_P09488 [extracellular] + pmet_HMR_2086_REV [peroxisome] → 4-hydroxyestrone-2-S-glutathione [peroxisome] | several | - | - | -
(reversible) (No6) | 2.02758e-07 prot_P21266 [extracellular] + pmet_HMR_2086_REV [peroxisome] → 4-hydroxyestrone-2-S-glutathione [peroxisome] | several | - | - | -
(reversible) (No8) | 2.02758e-07 prot_P78417 [extracellular] + pmet_HMR_2086_REV [peroxisome] → 4-hydroxyestrone-2-S-glutathione [peroxisome] | several | - | - | -
(reversible) (No9) | 2.02758e-07 prot_Q03013 [extracellular] + pmet_HMR_2086_REV [peroxisome] → 4-hydroxyestrone-2-S-glutathione [peroxisome] | several | - | - | -
(reversible) (No10) | 2.02758e-07 prot_O15217 [extracellular] + pmet_HMR_2086_REV [peroxisome] → 4-hydroxyestrone-2-S-glutathione [peroxisome] | several | - | - | -
(reversible) (No11) | 2.02758e-07 prot_Q9Y2Q3 [extracellular] + pmet_HMR_2086_REV [peroxisome] → 4-hydroxyestrone-2-S-glutathione [peroxisome] | several | - | - | -
(reversible) (No12) | 2.02758e-07 prot_P28161 [extracellular] + pmet_HMR_2086_REV [peroxisome] → 4-hydroxyestrone-2-S-glutathione [peroxisome] | several | - | - | -
(reversible) (No13) | 2.02758e-07 prot_P08263 [extracellular] + pmet_HMR_2086_REV [peroxisome] → 4-hydroxyestrone-2-S-glutathione [peroxisome] | several | - | - | -
(reversible) (No1) | 2.89352e-08 prot_P10620 [extracellular] + pmet_HMR_2095_REV [cytosol] → 17beta-estradiol-3,4-quinone [cytosol] + GSH [cytosol] | several | - | - | -
(reversible) (No3) | 2.89352e-08 prot_Q99735 [extracellular] + pmet_HMR_2095_REV [cytosol] → 17beta-estradiol-3,4-quinone [cytosol] + GSH [cytosol] | several | - | - | -
(reversible) (No4) | 2.89352e-08 prot_O43708 [extracellular] + pmet_HMR_2095_REV [cytosol] → 17beta-estradiol-3,4-quinone [cytosol] + GSH [cytosol] | several | - | - | -
(reversible) (No5) | 2.89352e-08 prot_P09488 [extracellular] + pmet_HMR_2095_REV [cytosol] → 17beta-estradiol-3,4-quinone [cytosol] + GSH [cytosol] | several | - | - | -
(reversible) (No6) | 2.89352e-08 prot_P21266 [extracellular] + pmet_HMR_2095_REV [cytosol] → 17beta-estradiol-3,4-quinone [cytosol] + GSH [cytosol] | several | - | - | -
(reversible) (No8) | 2.89352e-08 prot_P78417 [extracellular] + pmet_HMR_2095_REV [cytosol] → 17beta-estradiol-3,4-quinone [cytosol] + GSH [cytosol] | several | - | - | -
(reversible) (No9) | 2.89352e-08 prot_Q03013 [extracellular] + pmet_HMR_2095_REV [cytosol] → 17beta-estradiol-3,4-quinone [cytosol] + GSH [cytosol] | several | - | - | -
(reversible) (No10) | 2.89352e-08 prot_O15217 [extracellular] + pmet_HMR_2095_REV [cytosol] → 17beta-estradiol-3,4-quinone [cytosol] + GSH [cytosol] | several | - | - | -
(reversible) (No11) | 2.89352e-08 prot_Q9Y2Q3 [extracellular] + pmet_HMR_2095_REV [cytosol] → 17beta-estradiol-3,4-quinone [cytosol] + GSH [cytosol] | several | - | - | -
(reversible) (No12) | 2.89352e-08 prot_P28161 [extracellular] + pmet_HMR_2095_REV [cytosol] → 17beta-estradiol-3,4-quinone [cytosol] + GSH [cytosol] | several | - | - | -
(reversible) (No13) | 2.89352e-08 prot_P08263 [extracellular] + pmet_HMR_2095_REV [cytosol] → 17beta-estradiol-3,4-quinone [cytosol] + GSH [cytosol] | several | - | - | -
(reversible) (No1) | 2.89352e-08 prot_P10620 [extracellular] + pmet_HMR_2096_REV [mitochondria] → 17beta-estradiol-3,4-quinone [mitochondria] + GSH [mitochondria] | several | - | - | -
(reversible) (No3) | 2.89352e-08 prot_Q99735 [extracellular] + pmet_HMR_2096_REV [mitochondria] → 17beta-estradiol-3,4-quinone [mitochondria] + GSH [mitochondria] | several | - | - | -
(reversible) (No4) | 2.89352e-08 prot_O43708 [extracellular] + pmet_HMR_2096_REV [mitochondria] → 17beta-estradiol-3,4-quinone [mitochondria] + GSH [mitochondria] | several | - | - | -
(reversible) (No5) | 2.89352e-08 prot_P09488 [extracellular] + pmet_HMR_2096_REV [mitochondria] → 17beta-estradiol-3,4-quinone [mitochondria] + GSH [mitochondria] | several | - | - | -
(reversible) (No6) | 2.89352e-08 prot_P21266 [extracellular] + pmet_HMR_2096_REV [mitochondria] → 17beta-estradiol-3,4-quinone [mitochondria] + GSH [mitochondria] | several | - | - | -
(reversible) (No8) | 2.89352e-08 prot_P78417 [extracellular] + pmet_HMR_2096_REV [mitochondria] → 17beta-estradiol-3,4-quinone [mitochondria] + GSH [mitochondria] | several | - | - | -
(reversible) (No9) | 2.89352e-08 prot_Q03013 [extracellular] + pmet_HMR_2096_REV [mitochondria] → 17beta-estradiol-3,4-quinone [mitochondria] + GSH [mitochondria] | several | - | - | -
(reversible) (No10) | 2.89352e-08 prot_O15217 [extracellular] + pmet_HMR_2096_REV [mitochondria] → 17beta-estradiol-3,4-quinone [mitochondria] + GSH [mitochondria] | several | - | - | -
(reversible) (No11) | 2.89352e-08 prot_Q9Y2Q3 [extracellular] + pmet_HMR_2096_REV [mitochondria] → 17beta-estradiol-3,4-quinone [mitochondria] + GSH [mitochondria] | several | - | - | -
(reversible) (No12) | 2.89352e-08 prot_P28161 [extracellular] + pmet_HMR_2096_REV [mitochondria] → 17beta-estradiol-3,4-quinone [mitochondria] + GSH [mitochondria] | several | - | - | -
(reversible) (No13) | 2.89352e-08 prot_P08263 [extracellular] + pmet_HMR_2096_REV [mitochondria] → 17beta-estradiol-3,4-quinone [mitochondria] + GSH [mitochondria] | several | - | - | -
(reversible) (No1) | 2.89352e-08 prot_P10620 [extracellular] + pmet_HMR_2097_REV [endoplasmic reticulum] → 17beta-estradiol-3,4-quinone [endoplasmic reticulum] + GSH [endoplasmic reticulum] | several | - | - | -
(reversible) (No3) | 2.89352e-08 prot_Q99735 [extracellular] + pmet_HMR_2097_REV [endoplasmic reticulum] → 17beta-estradiol-3,4-quinone [endoplasmic reticulum] + GSH [endoplasmic reticulum] | several | - | - | -
(reversible) (No4) | 2.89352e-08 prot_O43708 [extracellular] + pmet_HMR_2097_REV [endoplasmic reticulum] → 17beta-estradiol-3,4-quinone [endoplasmic reticulum] + GSH [endoplasmic reticulum] | several | - | - | -
(reversible) (No5) | 2.89352e-08 prot_P09488 [extracellular] + pmet_HMR_2097_REV [endoplasmic reticulum] → 17beta-estradiol-3,4-quinone [endoplasmic reticulum] + GSH [endoplasmic reticulum] | several | - | - | -
(reversible) (No6) | 2.89352e-08 prot_P21266 [extracellular] + pmet_HMR_2097_REV [endoplasmic reticulum] → 17beta-estradiol-3,4-quinone [endoplasmic reticulum] + GSH [endoplasmic reticulum] | several | - | - | -
(reversible) (No8) | 2.89352e-08 prot_P78417 [extracellular] + pmet_HMR_2097_REV [endoplasmic reticulum] → 17beta-estradiol-3,4-quinone [endoplasmic reticulum] + GSH [endoplasmic reticulum] | several | - | - | -
(reversible) (No9) | 2.89352e-08 prot_Q03013 [extracellular] + pmet_HMR_2097_REV [endoplasmic reticulum] → 17beta-estradiol-3,4-quinone [endoplasmic reticulum] + GSH [endoplasmic reticulum] | several | - | - | -
(reversible) (No10) | 2.89352e-08 prot_O15217 [extracellular] + pmet_HMR_2097_REV [endoplasmic reticulum] → 17beta-estradiol-3,4-quinone [endoplasmic reticulum] + GSH [endoplasmic reticulum] | several | - | - | -
(reversible) (No11) | 2.89352e-08 prot_Q9Y2Q3 [extracellular] + pmet_HMR_2097_REV [endoplasmic reticulum] → 17beta-estradiol-3,4-quinone [endoplasmic reticulum] + GSH [endoplasmic reticulum] | several | - | - | -
(reversible) (No12) | 2.89352e-08 prot_P28161 [extracellular] + pmet_HMR_2097_REV [endoplasmic reticulum] → 17beta-estradiol-3,4-quinone [endoplasmic reticulum] + GSH [endoplasmic reticulum] | several | - | - | -
(reversible) (No13) | 2.89352e-08 prot_P08263 [extracellular] + pmet_HMR_2097_REV [endoplasmic reticulum] → 17beta-estradiol-3,4-quinone [endoplasmic reticulum] + GSH [endoplasmic reticulum] | several | - | - | -
(reversible) (No1) | 2.89352e-08 prot_P10620 [extracellular] + pmet_HMR_2098_REV [peroxisome] → 17beta-estradiol-3,4-quinone [peroxisome] + GSH [peroxisome] | several | - | - | -
(reversible) (No3) | 2.89352e-08 prot_Q99735 [extracellular] + pmet_HMR_2098_REV [peroxisome] → 17beta-estradiol-3,4-quinone [peroxisome] + GSH [peroxisome] | several | - | - | -
(reversible) (No4) | 2.89352e-08 prot_O43708 [extracellular] + pmet_HMR_2098_REV [peroxisome] → 17beta-estradiol-3,4-quinone [peroxisome] + GSH [peroxisome] | several | - | - | -
(reversible) (No5) | 2.89352e-08 prot_P09488 [extracellular] + pmet_HMR_2098_REV [peroxisome] → 17beta-estradiol-3,4-quinone [peroxisome] + GSH [peroxisome] | several | - | - | -
(reversible) (No6) | 2.89352e-08 prot_P21266 [extracellular] + pmet_HMR_2098_REV [peroxisome] → 17beta-estradiol-3,4-quinone [peroxisome] + GSH [peroxisome] | several | - | - | -
(reversible) (No8) | 2.89352e-08 prot_P78417 [extracellular] + pmet_HMR_2098_REV [peroxisome] → 17beta-estradiol-3,4-quinone [peroxisome] + GSH [peroxisome] | several | - | - | -
(reversible) (No9) | 2.89352e-08 prot_Q03013 [extracellular] + pmet_HMR_2098_REV [peroxisome] → 17beta-estradiol-3,4-quinone [peroxisome] + GSH [peroxisome] | several | - | - | -
(reversible) (No10) | 2.89352e-08 prot_O15217 [extracellular] + pmet_HMR_2098_REV [peroxisome] → 17beta-estradiol-3,4-quinone [peroxisome] + GSH [peroxisome] | several | - | - | -
(reversible) (No11) | 2.89352e-08 prot_Q9Y2Q3 [extracellular] + pmet_HMR_2098_REV [peroxisome] → 17beta-estradiol-3,4-quinone [peroxisome] + GSH [peroxisome] | several | - | - | -
(reversible) (No12) | 2.89352e-08 prot_P28161 [extracellular] + pmet_HMR_2098_REV [peroxisome] → 17beta-estradiol-3,4-quinone [peroxisome] + GSH [peroxisome] | several | - | - | -
(reversible) (No13) | 2.89352e-08 prot_P08263 [extracellular] + pmet_HMR_2098_REV [peroxisome] → 17beta-estradiol-3,4-quinone [peroxisome] + GSH [peroxisome] | several | - | - | -
(reversible) (No1) | 2.89352e-08 prot_P10620 [extracellular] + pmet_HMR_2106_REV [cytosol] → 17beta-estradiol-2,3-quinone [cytosol] + GSH [cytosol] | several | - | - | -
(reversible) (No3) | 2.89352e-08 prot_Q99735 [extracellular] + pmet_HMR_2106_REV [cytosol] → 17beta-estradiol-2,3-quinone [cytosol] + GSH [cytosol] | several | - | - | -
(reversible) (No4) | 2.89352e-08 prot_O43708 [extracellular] + pmet_HMR_2106_REV [cytosol] → 17beta-estradiol-2,3-quinone [cytosol] + GSH [cytosol] | several | - | - | -
(reversible) (No5) | 2.89352e-08 prot_P09488 [extracellular] + pmet_HMR_2106_REV [cytosol] → 17beta-estradiol-2,3-quinone [cytosol] + GSH [cytosol] | several | - | - | -
(reversible) (No6) | 2.89352e-08 prot_P21266 [extracellular] + pmet_HMR_2106_REV [cytosol] → 17beta-estradiol-2,3-quinone [cytosol] + GSH [cytosol] | several | - | - | -
(reversible) (No8) | 2.89352e-08 prot_P78417 [extracellular] + pmet_HMR_2106_REV [cytosol] → 17beta-estradiol-2,3-quinone [cytosol] + GSH [cytosol] | several | - | - | -
(reversible) (No9) | 2.89352e-08 prot_Q03013 [extracellular] + pmet_HMR_2106_REV [cytosol] → 17beta-estradiol-2,3-quinone [cytosol] + GSH [cytosol] | several | - | - | -
(reversible) (No10) | 2.89352e-08 prot_O15217 [extracellular] + pmet_HMR_2106_REV [cytosol] → 17beta-estradiol-2,3-quinone [cytosol] + GSH [cytosol] | several | - | - | -
(reversible) (No11) | 2.89352e-08 prot_Q9Y2Q3 [extracellular] + pmet_HMR_2106_REV [cytosol] → 17beta-estradiol-2,3-quinone [cytosol] + GSH [cytosol] | several | - | - | -
(reversible) (No12) | 2.89352e-08 prot_P28161 [extracellular] + pmet_HMR_2106_REV [cytosol] → 17beta-estradiol-2,3-quinone [cytosol] + GSH [cytosol] | several | - | - | -
(reversible) (No13) | 2.89352e-08 prot_P08263 [extracellular] + pmet_HMR_2106_REV [cytosol] → 17beta-estradiol-2,3-quinone [cytosol] + GSH [cytosol] | several | - | - | -
(reversible) (No1) | 2.89352e-08 prot_P10620 [extracellular] + pmet_HMR_2107_REV [mitochondria] → 17beta-estradiol-2,3-quinone [mitochondria] + GSH [mitochondria] | several | - | - | -
(reversible) (No3) | 2.89352e-08 prot_Q99735 [extracellular] + pmet_HMR_2107_REV [mitochondria] → 17beta-estradiol-2,3-quinone [mitochondria] + GSH [mitochondria] | several | - | - | -
(reversible) (No4) | 2.89352e-08 prot_O43708 [extracellular] + pmet_HMR_2107_REV [mitochondria] → 17beta-estradiol-2,3-quinone [mitochondria] + GSH [mitochondria] | several | - | - | -
(reversible) (No5) | 2.89352e-08 prot_P09488 [extracellular] + pmet_HMR_2107_REV [mitochondria] → 17beta-estradiol-2,3-quinone [mitochondria] + GSH [mitochondria] | several | - | - | -
(reversible) (No6) | 2.89352e-08 prot_P21266 [extracellular] + pmet_HMR_2107_REV [mitochondria] → 17beta-estradiol-2,3-quinone [mitochondria] + GSH [mitochondria] | several | - | - | -
(reversible) (No8) | 2.89352e-08 prot_P78417 [extracellular] + pmet_HMR_2107_REV [mitochondria] → 17beta-estradiol-2,3-quinone [mitochondria] + GSH [mitochondria] | several | - | - | -
(reversible) (No9) | 2.89352e-08 prot_Q03013 [extracellular] + pmet_HMR_2107_REV [mitochondria] → 17beta-estradiol-2,3-quinone [mitochondria] + GSH [mitochondria] | several | - | - | -
(reversible) (No10) | 2.89352e-08 prot_O15217 [extracellular] + pmet_HMR_2107_REV [mitochondria] → 17beta-estradiol-2,3-quinone [mitochondria] + GSH [mitochondria] | several | - | - | -
(reversible) (No11) | 2.89352e-08 prot_Q9Y2Q3 [extracellular] + pmet_HMR_2107_REV [mitochondria] → 17beta-estradiol-2,3-quinone [mitochondria] + GSH [mitochondria] | several | - | - | -
(reversible) (No12) | 2.89352e-08 prot_P28161 [extracellular] + pmet_HMR_2107_REV [mitochondria] → 17beta-estradiol-2,3-quinone [mitochondria] + GSH [mitochondria] | several | - | - | -
(reversible) (No13) | 2.89352e-08 prot_P08263 [extracellular] + pmet_HMR_2107_REV [mitochondria] → 17beta-estradiol-2,3-quinone [mitochondria] + GSH [mitochondria] | several | - | - | -
(reversible) (No1) | 2.89352e-08 prot_P10620 [extracellular] + pmet_HMR_2108_REV [endoplasmic reticulum] → 17beta-estradiol-2,3-quinone [endoplasmic reticulum] + GSH [endoplasmic reticulum] | several | - | - | -
(reversible) (No3) | 2.89352e-08 prot_Q99735 [extracellular] + pmet_HMR_2108_REV [endoplasmic reticulum] → 17beta-estradiol-2,3-quinone [endoplasmic reticulum] + GSH [endoplasmic reticulum] | several | - | - | -
(reversible) (No4) | 2.89352e-08 prot_O43708 [extracellular] + pmet_HMR_2108_REV [endoplasmic reticulum] → 17beta-estradiol-2,3-quinone [endoplasmic reticulum] + GSH [endoplasmic reticulum] | several | - | - | -
(reversible) (No5) | 2.89352e-08 prot_P09488 [extracellular] + pmet_HMR_2108_REV [endoplasmic reticulum] → 17beta-estradiol-2,3-quinone [endoplasmic reticulum] + GSH [endoplasmic reticulum] | several | - | - | -
(reversible) (No6) | 2.89352e-08 prot_P21266 [extracellular] + pmet_HMR_2108_REV [endoplasmic reticulum] → 17beta-estradiol-2,3-quinone [endoplasmic reticulum] + GSH [endoplasmic reticulum] | several | - | - | -
(reversible) (No8) | 2.89352e-08 prot_P78417 [extracellular] + pmet_HMR_2108_REV [endoplasmic reticulum] → 17beta-estradiol-2,3-quinone [endoplasmic reticulum] + GSH [endoplasmic reticulum] | several | - | - | -
(reversible) (No9) | 2.89352e-08 prot_Q03013 [extracellular] + pmet_HMR_2108_REV [endoplasmic reticulum] → 17beta-estradiol-2,3-quinone [endoplasmic reticulum] + GSH [endoplasmic reticulum] | several | - | - | -
(reversible) (No10) | 2.89352e-08 prot_O15217 [extracellular] + pmet_HMR_2108_REV [endoplasmic reticulum] → 17beta-estradiol-2,3-quinone [endoplasmic reticulum] + GSH [endoplasmic reticulum] | several | - | - | -
(reversible) (No11) | 2.89352e-08 prot_Q9Y2Q3 [extracellular] + pmet_HMR_2108_REV [endoplasmic reticulum] → 17beta-estradiol-2,3-quinone [endoplasmic reticulum] + GSH [endoplasmic reticulum] | several | - | - | -
(reversible) (No12) | 2.89352e-08 prot_P28161 [extracellular] + pmet_HMR_2108_REV [endoplasmic reticulum] → 17beta-estradiol-2,3-quinone [endoplasmic reticulum] + GSH [endoplasmic reticulum] | several | - | - | -
(reversible) (No13) | 2.89352e-08 prot_P08263 [extracellular] + pmet_HMR_2108_REV [endoplasmic reticulum] → 17beta-estradiol-2,3-quinone [endoplasmic reticulum] + GSH [endoplasmic reticulum] | several | - | - | -
(reversible) (No1) | 2.89352e-08 prot_P10620 [extracellular] + pmet_HMR_2109_REV [peroxisome] → 17beta-estradiol-2,3-quinone [peroxisome] + GSH [peroxisome] | several | - | - | -
(reversible) (No3) | 2.89352e-08 prot_Q99735 [extracellular] + pmet_HMR_2109_REV [peroxisome] → 17beta-estradiol-2,3-quinone [peroxisome] + GSH [peroxisome] | several | - | - | -
(reversible) (No4) | 2.89352e-08 prot_O43708 [extracellular] + pmet_HMR_2109_REV [peroxisome] → 17beta-estradiol-2,3-quinone [peroxisome] + GSH [peroxisome] | several | - | - | -
(reversible) (No5) | 2.89352e-08 prot_P09488 [extracellular] + pmet_HMR_2109_REV [peroxisome] → 17beta-estradiol-2,3-quinone [peroxisome] + GSH [peroxisome] | several | - | - | -
(reversible) (No6) | 2.89352e-08 prot_P21266 [extracellular] + pmet_HMR_2109_REV [peroxisome] → 17beta-estradiol-2,3-quinone [peroxisome] + GSH [peroxisome] | several | - | - | -
(reversible) (No8) | 2.89352e-08 prot_P78417 [extracellular] + pmet_HMR_2109_REV [peroxisome] → 17beta-estradiol-2,3-quinone [peroxisome] + GSH [peroxisome] | several | - | - | -
(reversible) (No9) | 2.89352e-08 prot_Q03013 [extracellular] + pmet_HMR_2109_REV [peroxisome] → 17beta-estradiol-2,3-quinone [peroxisome] + GSH [peroxisome] | several | - | - | -
(reversible) (No10) | 2.89352e-08 prot_O15217 [extracellular] + pmet_HMR_2109_REV [peroxisome] → 17beta-estradiol-2,3-quinone [peroxisome] + GSH [peroxisome] | several | - | - | -
(reversible) (No11) | 2.89352e-08 prot_Q9Y2Q3 [extracellular] + pmet_HMR_2109_REV [peroxisome] → 17beta-estradiol-2,3-quinone [peroxisome] + GSH [peroxisome] | several | - | - | -
(reversible) (No12) | 2.89352e-08 prot_P28161 [extracellular] + pmet_HMR_2109_REV [peroxisome] → 17beta-estradiol-2,3-quinone [peroxisome] + GSH [peroxisome] | several | - | - | -
(reversible) (No13) | 2.89352e-08 prot_P08263 [extracellular] + pmet_HMR_2109_REV [peroxisome] → 17beta-estradiol-2,3-quinone [peroxisome] + GSH [peroxisome] | several | - | - | -
(reversible) (No1) | 2.89352e-08 prot_P10620 [extracellular] + pmet_HMR_2110_REV [cytosol] → 17beta-estradiol-2,3-quinone [cytosol] + GSH [cytosol] | several | - | - | -
(reversible) (No3) | 2.89352e-08 prot_Q99735 [extracellular] + pmet_HMR_2110_REV [cytosol] → 17beta-estradiol-2,3-quinone [cytosol] + GSH [cytosol] | several | - | - | -
(reversible) (No4) | 2.89352e-08 prot_O43708 [extracellular] + pmet_HMR_2110_REV [cytosol] → 17beta-estradiol-2,3-quinone [cytosol] + GSH [cytosol] | several | - | - | -
(reversible) (No5) | 2.89352e-08 prot_P09488 [extracellular] + pmet_HMR_2110_REV [cytosol] → 17beta-estradiol-2,3-quinone [cytosol] + GSH [cytosol] | several | - | - | -
(reversible) (No6) | 2.89352e-08 prot_P21266 [extracellular] + pmet_HMR_2110_REV [cytosol] → 17beta-estradiol-2,3-quinone [cytosol] + GSH [cytosol] | several | - | - | -
(reversible) (No8) | 2.89352e-08 prot_P78417 [extracellular] + pmet_HMR_2110_REV [cytosol] → 17beta-estradiol-2,3-quinone [cytosol] + GSH [cytosol] | several | - | - | -
(reversible) (No9) | 2.89352e-08 prot_Q03013 [extracellular] + pmet_HMR_2110_REV [cytosol] → 17beta-estradiol-2,3-quinone [cytosol] + GSH [cytosol] | several | - | - | -
(reversible) (No10) | 2.89352e-08 prot_O15217 [extracellular] + pmet_HMR_2110_REV [cytosol] → 17beta-estradiol-2,3-quinone [cytosol] + GSH [cytosol] | several | - | - | -
(reversible) (No11) | 2.89352e-08 prot_Q9Y2Q3 [extracellular] + pmet_HMR_2110_REV [cytosol] → 17beta-estradiol-2,3-quinone [cytosol] + GSH [cytosol] | several | - | - | -
(reversible) (No12) | 2.89352e-08 prot_P28161 [extracellular] + pmet_HMR_2110_REV [cytosol] → 17beta-estradiol-2,3-quinone [cytosol] + GSH [cytosol] | several | - | - | -
(reversible) (No13) | 2.89352e-08 prot_P08263 [extracellular] + pmet_HMR_2110_REV [cytosol] → 17beta-estradiol-2,3-quinone [cytosol] + GSH [cytosol] | several | - | - | -
(reversible) (No1) | 2.89352e-08 prot_P10620 [extracellular] + pmet_HMR_2111_REV [mitochondria] → 17beta-estradiol-2,3-quinone [mitochondria] + GSH [mitochondria] | several | - | - | -
(reversible) (No3) | 2.89352e-08 prot_Q99735 [extracellular] + pmet_HMR_2111_REV [mitochondria] → 17beta-estradiol-2,3-quinone [mitochondria] + GSH [mitochondria] | several | - | - | -

Subsystem: Transport